# Cardiolipin Biosynthesis CL(22:6(4Z,7Z,10Z,13Z,16Z,19Z)/20:4(5Z,8Z,11Z,14Z)/18:4(6Z,9Z,12Z,15Z)/16:0) (SMP0251282)

Organism: Homo sapiens
Category: Metabolite Pathway / Metabolic

## Summary
Cardiolipin (CL) is an important component of the inner mitochondrial membrane where it constitutes about 20% of the total lipid composition. It is essential for the optimal function of numerous enzymes that are involved in mitochondrial energy metabolism (Wikipedia). Cardiolipin biosynthesis occurs mainly in the mitochondria, but there also exists an alternative synthesis route for CDP-diacylglycerol that takes place in the endoplasmic reticulum. This second route may supplement this pathway. All membrane-localized enzymes are coloured dark green in the image. First, dihydroxyacetone phosphate (or glycerone phosphate) from glycolysis is used by the cytosolic enzyme glycerol-3-phosphate dehydrogenase [NAD(+)] to synthesize sn-glycerol 3-phosphate. Second, the mitochondrial outer membrane enzyme glycerol-3-phosphate acyltransferase esterifies an acyl-group to the sn-1 position of sn-glycerol 3-phosphate to form 1-acyl-sn-glycerol 3-phosphate (lysophosphatidic acid or LPA). Third, the enzyme 1-acyl-sn-glycerol-3-phosphate acyltransferase converts LPA into phosphatidic acid (PA or 1,2-diacyl-sn-glycerol 3-phosphate) by esterifying an acyl-group to the sn-2 position of the glycerol backbone. PA is then transferred to the inner mitochondrial membrane to continue cardiolipin synthesis. Fourth, magnesium-dependent phosphatidate cytidylyltransferase catalyzes the conversion of PA into CDP-diacylglycerol. Fifth, CDP-diacylglycerol--glycerol-3-phosphate 3-phosphatidyltransferase synthesizes phosphatidylglycerophosphate (PGP). Sixth, phosphatidylglycerophosphatase and protein-tyrosine phosphatase dephosphorylates PGP to form phosphatidylglycerol (PG). Last, cardiolipin synthase catalyzes the synthesis of cardiolipin by transferring a phosphatidyl group from a second CDP-diacylglycerol to PG. It requires a divalent metal cation cofactor.

## Proteins
Glycerol-3-phosphate dehydrogenase [NAD(+)], cytoplasmic (GPD1, P21695); 1-Acyl-sn-glycerol-3-phosphate acyltransferase epsilon (AGPAT5, Q9NUQ2); Phosphatidate cytidylyltransferase 2 (CDS2, O95674); CDP-diacylglycerol--glycerol-3-phosphate 3-phosphatidyltransferase, mitochondrial (PGS1, Q32NB8); Phosphatidylglycerophosphatase and protein-tyrosine phosphatase 1 (PTPMT1, Q8WUK0); Cardiolipin synthase (CRLS1, Q9UJA2); Glycerol-3-phosphate acyltransferase

## Genes in the diagram
GPAM

## Metabolites
Arachidonyl-CoA; CDP-DG(22:6(4Z,7Z,10Z,13Z,16Z,19Z)/20:4(5Z,8Z,11Z,14Z)); Coenzyme A; Cytidine monophosphate; Cytidine triphosphate; Dihydroxyacetone phosphate; Docosahexaenoyl-CoA; Glycerol 3-phosphate; Hydrogen Ion; LysoPA(22:6(4Z,7Z,10Z,13Z,16Z,19Z)/0:0); NAD; NADH; PA(22:6(4Z,7Z,10Z,13Z,16Z,19Z)/20:4(5Z,8Z,11Z,14Z)); PG(16:0/16:0); PGP(22:6(4Z,7Z,10Z,13Z,16Z,19Z)/20:4(5Z,8Z,11Z,14Z)); Phosphate; Pyrophosphate; Water

## Reactions among these elements
1. Dihydroxyacetone phosphate + NADH => Glycerol 3-phosphate + NAD; enzyme: Glycerol-3-phosphate dehydrogenase [NAD(+)], cytoplasmic (GPD1)
2. Docosahexaenoyl-CoA + Glycerol 3-phosphate => Coenzyme A + LysoPA(22:6(4Z,7Z,10Z,13Z,16Z,19Z)/0:0); enzyme: Glycerol-3-phosphate acyltransferase (GPAM)
3. LysoPA(22:6(4Z,7Z,10Z,13Z,16Z,19Z)/0:0) + Arachidonyl-CoA => PA(22:6(4Z,7Z,10Z,13Z,16Z,19Z)/20:4(5Z,8Z,11Z,14Z)) + Coenzyme A; enzyme: 1-Acyl-sn-glycerol-3-phosphate acyltransferase epsilon (AGPAT5)
4. Cytidine triphosphate + PA(22:6(4Z,7Z,10Z,13Z,16Z,19Z)/20:4(5Z,8Z,11Z,14Z)) => Pyrophosphate + CDP-DG(22:6(4Z,7Z,10Z,13Z,16Z,19Z)/20:4(5Z,8Z,11Z,14Z)); enzyme: Phosphatidate cytidylyltransferase 2 (CDS2)
5. CDP-DG(22:6(4Z,7Z,10Z,13Z,16Z,19Z)/20:4(5Z,8Z,11Z,14Z)) + Glycerol 3-phosphate => PGP(22:6(4Z,7Z,10Z,13Z,16Z,19Z)/20:4(5Z,8Z,11Z,14Z)) + Cytidine monophosphate; enzyme: CDP-diacylglycerol--glycerol-3-phosphate 3-phosphatidyltransferase, mitochondrial (PGS1)

## References
PMID 16678169, PMID 21173190, PMID 22409430, PMID 16460752, PMID 24549054, PMID 7772607, PMID 14702039, PMID 17974005